AGORA2 Helicobacter pylori Hp P 23: Biotin metabolism
Organism: Helicobacter pylori Hp P 23
7 reactions and 11 genes.
Reactions are grouped by the subsystem they have in other AGORA2 strains.

- L-alanine + H+ + Pimeloyl-CoA <=> 8-Amino-7-oxononanoate + CO2 + CoA in the cytoplasm. 8-amino-7-oxononanoate synthase (EC 2.3.1.47), encoded by AYS43_RS04565 or WP_000491851.1. MetaNetX MNXR733.
- 8-Amino-7-oxononanoate + S-Adenosyl-L-methionine <=> S-Adenosyl-4-methylthio-2-oxobutanoate + 7,8-Diaminononanoate in the cytoplasm. adenosylmethionine-8-amino-7-oxononanoate transaminase (EC 2.6.1.62), encoded by AYS43_RS06415. MetaNetX MNXR700.
- ATP + CO2 + 7,8-Diaminononanoate => ADP + Dethiobiotin + 3 H+ + phosphate in the cytoplasm. dethiobiotin synthase (EC 6.3.3.3), encoded by AYS43_RS00795. MetaNetX MNXR1455.
- S-Adenosyl-L-methionine + Dethiobiotin + Sulfur => Biotin + 5-Deoxyadenosine + H+ + L-methionine in the cytoplasm. Biotin synthase (EC 2.8.1.6), encoded by WP_001155605.1 or AYS43_RS00020 or WP_000376961.1. MetaNetX MNXR81823.
- d-biotin d-sulfoxide + H+ + NADH => Biotin + H2O + NAD+ in the cytoplasm. Biotin sulfoxide reductase (EC 1.-.-.-), encoded by AYS43_RS02060 or WP_000028294.1. MetaNetX MNXR26767.
- d-biotin d-sulfoxide + H+ + NADPH => Biotin + H2O + NADP+ in the cytoplasm. Biotin sulfoxide reductase (EC 1.-.-.-), encoded by AYS43_RS02060 or WP_000028294.1. MetaNetX MNXR26768.
- Holocarboxylase (biotin covalent bound to Lys residue of apoC) + ATP + Bicarbonate => ADP + Carboxybiotin-carboxyl-carrier protein + H+ + phosphate in the cytoplasm. biotin-carboxyl-carrier-protein:carbon-dioxide ligase (ADP-forming), encoded by unknown gene and AYS43_RS01880 and unknown gene and AYS43_RS01875.